Cardiolipin Biosynthesis CL(14:1(9Z)/15:1(9Z)/16:1(9Z)/23:1(9Z)) (PW010959)

Organism: Saccharomyces cerevisiae S288C
Source: YMDB

Reactions of these enzymes among the pathway's metabolites:
1. PA(14:1(9Z)/15:1(9Z)) + Hydrogen Ion + Cytidine triphosphate => Pyrophosphate + CDP-DG(14:1(9Z)/15:1(9Z)); enzyme: Phosphatidate cytidylyltransferase (CDS1), Phosphatidate cytidylyltransferase, mitochondrial (TAM41)
2. CDP-DG(14:1(9Z)/15:1(9Z)) + Glycerol 3-phosphate => PGP(16:0/16:0) + Hydrogen Ion + Cytidine monophosphate; enzyme: CDP-diacylglycerol--glycerol-3-phosphate 3-phosphatidyltransferase (PGS1)
3. PGP(16:0/16:0) + water => phosphate + PG(16:0/16:0); enzyme: Phosphatidylglycerophosphatase GEP4, mitochondrial (GEP4)
4. PG(16:0/16:0) + CDP-DG(16:1(9Z)/23:1(9Z)) => Cytidine monophosphate + Hydrogen Ion + CL(14:1(9Z)/15:1(9Z)/16:1(9Z)/23:1(9Z)); enzyme: Cardiolipin synthase (CRD1)
5. CL(14:1(9Z)/15:1(9Z)/16:1(9Z)/23:1(9Z)) => 1-MLCL(0:0/14:1(9Z)/15:1(9Z)/16:1(9Z)); enzyme: Cld1p (N1P9W4)
6. 2-MLCL(14:1(9Z)/15:1(9Z)/16:1(9Z)/0:0) => CL(14:1(9Z)/15:1(9Z)/16:1(9Z)/23:1(9Z)); enzyme: Taz1p (N1NWI7)

Proteins:
Probable 1-acyl-sn-glycerol-3-phosphate acyltransferase (SLC1, YDL052C, P33333); Glycerol-3-phosphate O-acyltransferase 1 (GPT1, YBL011W, P32784); Glycerol-3-phosphate O-acyltransferase 2 (GPT2, YKR067W, P36148); Lysophospholipid acyltransferase (ALE1, YOR175C, Q08548); CDP-diacylglycerol--glycerol-3-phosphate 3-phosphatidyltransferase (PGS1, YCL004W, P25578); Phosphatidate cytidylyltransferase (CDS1, YBR029C, P38221); Cardiolipin synthase (CRD1, YDL142C, Q07560); Lipase 5 (TGL5, YOR081C, Q12043); Lipase 4 (TGL4, YKR089C, P36165); Phosphatidylglycerophosphatase GEP4, mitochondrial (GEP4, YHR100C, P38812); Taz1p (N1NWI7); Cld1p (N1P9W4); Mitochondrial distribution and morphology protein 35 (MDM35, YKL053C-A, O60200); Mitochondrial distribution and morphology protein 10 (MDM10, YAL010C, P18409); Maintenance of mitochondrial morphology protein 1 (MMM1, YLL006W, P41800); Mitochondrial distribution and morphology protein 34 (MDM34, YGL219C, P53083); Phosphatidate cytidylyltransferase, mitochondrial (TAM41, YGR046W, P53230); Protein UPS1, mitochondrial (UPS1, YLR193C, Q05776); Lysophosphatidic acid:oleoyl-CoA acyltransferase 1 (LOA1, YPR139C, Q06508); Mitochondrial distribution and morphology protein 12 (MDM12, YOL009C, Q92328)

Metabolites:
Coenzyme A; Glycerol 3-phosphate; Pyrophosphate; LPA(16:0/0:0); Cytidine triphosphate; Palmityl-CoA; Dihydroxyacetone phosphate; Cytidine monophosphate; NADPH; NADP; hexadec-2-enoyl-CoA; palmitoyl-CoA; hydron; water; phosphate; PA(16:0/16:1(9Z)); CL(14:1(9Z)/15:1(9Z)/16:1(9Z)/23:1(9Z)); 1-MLCL(0:0/14:1(9Z)/15:1(9Z)/16:1(9Z)); 2-MLCL(14:1(9Z)/15:1(9Z)/16:1(9Z)/0:0); CDP-DG(14:1(9Z)/15:1(9Z)); CDP-DG(16:1(9Z)/23:1(9Z)); PA(14:1(9Z)/15:1(9Z)); PGP(16:0/16:0); PG(16:0/16:0); Glycerone phosphate